One subsystem of lane122s000601_bin.6.o (franciscozorrilla/soil_auxo), a genome-scale metabolic model of an organism or community that the file does not name: 4 reactions and 7 genes.
The model file names no subsystems; reactions are grouped by the subsystem or pathway that their identifiers have in BiGG, VMH, KEGG or MetaCyc, so a group may be only a fragment of its pathway.

reaction | equation | compartment | EC | gene rule | PMID
Fatty acid biosynthesis (n-C14:1) | Dodecanoyl-ACP (n-C12:0ACP) + 2 H+ + Malonyl-[acyl-carrier protein] + NADPH => Acyl carrier protein + CO2 + H2O + NADP+ + Cis-tetradec-7-enoyl-[acyl-carrier protein] (n-C14:1) | cytosol | - | (k141_235841_flag_1_multi_3_0000_len_1697_2 and k141_271288_flag_1_multi_2_0000_len_3534_2) or (k141_235841_flag_1_multi_3_0000_len_1697_2 and k141_587829_flag_1_multi_4_0000_len_3090_5) | -
B-ketoacyl synthetase (octadecanoate) | Acetyl-CoA + 23 H+ + 8 Malonyl CoA + 16 NADPH => 8 CO2 + 9 CoA + 7 H2O + 16 NADP+ + Octadecanoate (n-C18:0) | cytosol | 2.3.1.41 | (k141_493049_flag_1_multi_3_0000_len_3682_2 and k141_493049_flag_1_multi_3_0000_len_3682_5 and k141_56918_flag_1_multi_3_0000_len_3033_4) or (k141_195249_flag_1_multi_2_0000_len_3224_2 and k141_493049_flag_1_multi_3_0000_len_3682_2 and k141_493049_flag_1_multi_3_0000_len_3682_5 and k141_56918_flag_1_multi_3_0000_len_3033_4) | -
B-ketoacyl synthetase (n-C18:1) | Acetyl-CoA + 22 H+ + 8 Malonyl CoA + 15 NADPH => 8 CO2 + 9 CoA + 7 H2O + 15 NADP+ + Octadecenoate (n-C18:1) | cytosol | - | (k141_493049_flag_1_multi_3_0000_len_3682_2 and k141_493049_flag_1_multi_3_0000_len_3682_5 and k141_56918_flag_1_multi_3_0000_len_3033_4) or (k141_195249_flag_1_multi_2_0000_len_3224_2 and k141_493049_flag_1_multi_3_0000_len_3682_2 and k141_493049_flag_1_multi_3_0000_len_3682_5 and k141_56918_flag_1_multi_3_0000_len_3033_4) | -
B-ketoacyl synthetase (n-C16:1) | Acetyl-CoA + 19 H+ + 7 Malonyl CoA + 13 NADPH => 7 CO2 + 8 CoA + 6 H2O + Hexadecenoate (n-C16:1) + 13 NADP+ | cytosol | - | (k141_493049_flag_1_multi_3_0000_len_3682_2 and k141_493049_flag_1_multi_3_0000_len_3682_5 and k141_56918_flag_1_multi_3_0000_len_3033_4) or (k141_195249_flag_1_multi_2_0000_len_3224_2 and k141_493049_flag_1_multi_3_0000_len_3682_2 and k141_493049_flag_1_multi_3_0000_len_3682_5 and k141_56918_flag_1_multi_3_0000_len_3033_4) | -

Genes: k141_235841_flag_1_multi_3_0000_len_1697_2, k141_271288_flag_1_multi_2_0000_len_3534_2, k141_587829_flag_1_multi_4_0000_len_3090_5, k141_493049_flag_1_multi_3_0000_len_3682_2, k141_493049_flag_1_multi_3_0000_len_3682_5, k141_56918_flag_1_multi_3_0000_len_3033_4, k141_195249_flag_1_multi_2_0000_len_3224_2

Subsystem: Fatty acid synthesis